Methionine and cysteine metabolism in Fusobacterium nucleatum subsp. nucleatum ATCC 25586
Subsystem of AGORA 1.03 Fusobacterium nucleatum subsp. nucleatum ATCC 25586, a genome-scale metabolic model of Fusobacterium nucleatum subsp. nucleatum ATCC 25586. It holds 16 reactions and 10 genes.

1. S-adenosylhomocysteine nucleosidase reversible (AHCYSNS_r), EC 3.2.2.9
   S-Adenosyl-L-homocysteine + H2O <=> Adenine + S-Ribosyl-L-homocysteine  (cytosol)
   Genes: (g.191.peg.663) and (g.191.peg.663)

2. S-ribosylhomocysteine cleavage enzyme (RHCCE), EC 4.4.1.21
   S-Ribosyl-L-homocysteine => 4,5-dihydroxy-2,3-pentanedione + L-homocysteine  (cytosol)

3. Cystathionine Beta-Synthase (CYSTS), EC 4.2.1.22
   L-homocysteine + L-serine => L-cystathionine + H2O  (cytosol)

4. Cystathionine G-Lyase (CYSTGL), EC 4.4.1.1
   L-cystathionine + H2O => 2-Oxobutanoate + L-cysteine + Ammonium  (cytosol)

5. O-succinylhomoserine lyase (elimination), reversible (SHSL4r), EC 2.5.1.48, 4.2.99.9, 4.3.1
   H2O + O-Succinyl-L-homoserine <=> 2-Oxobutanoate + H+ + Ammonium + Succinate  (cytosol)
   Genes: g.191.peg.1545

6. O-succinylhomoserine lyase reversible (SHSL1r)
   L-cysteine + O-Succinyl-L-homoserine <=> L-cystathionine + H+ + Succinate  (cytosol)
   Genes: g.191.peg.1545

7. cystathionine b-lyase (CYSTL), EC 4.4.1.8
   L-cystathionine + H2O => L-homocysteine + Ammonium + pyruvate  (cytosol)
   Genes: g.191.peg.1166

8. 5-MethyltetrahydrofolateL-homocysteine S-methyltransferase (METSr)
   5-Methyltetrahydrofolate + L-homocysteine <=> H+ + L-methionine + 5,6,7,8-Tetrahydrofolate  (cytosol)
   Genes: g.191.peg.1420

9. Methionine Adenosyltransferase (METAT), EC 2.5.1.6
   ATP + H2O + L-methionine => S-Adenosyl-L-methionine + phosphate + Diphosphate  (cytosol)
   Genes: g.191.peg.1241

10. Cysteine Desulfhydrase (CYSDS), EC 4.4.1.1, 4.4.1.28, 4.4.1.8
   L-cysteine + H2O => Hydrogen sulfide + Ammonium + pyruvate  (cytosol)
   Genes: g.191.peg.1166

11. cysteine synthase (CYSS), EC 2.5.1.47, 2.5.1.65
   O-Acetyl-L-serine + Hydrogen sulfide => acetate + L-cysteine + H+  (cytosol)
   Genes: g.191.peg.874 or g.191.peg.768

12. cysteine synthase (Thiosulfate) (CYSS3r)
   O-Acetyl-L-serine + Reduced thioredoxin + thiosulfate(2-) <=> acetate + L-cysteine + H+ + Sulfite + Oxidized thioredoxin  (cytosol)
   Genes: g.191.peg.768 or g.191.peg.874

13. O-Acetyl-L-homoserine succinate-lyase (adding cysteine) (METB1), EC 2.5.1.48
   O-Acetyl-L-homoserine + L-cysteine => acetate + L-cystathionine + H+  (cytosol)
   Genes: g.191.peg.1545

14. 3-Mercaptolactate:NAD+ Oxidoreductase (MCLOR)
   3-Mercaptolactate + NAD+ <=> H+ + 3-mercaptopyruvate + NADH  (cytosol)
   Genes: g.191.peg.300

15. 3-Mercaptopyruvate Sulfurtransferase (MCPST), EC 2.8.1.2
   hydrogen cyanide + 3-mercaptopyruvate => H+ + pyruvate + thiocyanate  (cytosol)
   Genes: g.191.peg.39

16. L-Serine Ammonia-Lyase Ec:4.3.1.17 (r0060)
   L-serine => Ammonium + pyruvate  (cytosol)
   Genes: (g.191.peg.574) and (g.191.peg.574)